One subsystem of Cutibacterium_acnes_KPA171202_SEED_model (Waschina/gapseqEval), a genome-scale metabolic model of Cutibacterium acnes KPA171202: 5 reactions and 5 genes.
The model file names no subsystems; reactions are grouped by the subsystem or pathway that their identifiers have in BiGG, VMH, KEGG or MetaCyc, so a group may be only a fragment of its pathway.

reaction | equation | compartment | EC | gene rule | PMID
2 Deoxy 5 keto D gluconic acid 6 phosphate Dihydroxyacetone phosphate lyase | DKHP <-> Glycerone-phosphate + 3-Oxopropanoate | cytosol_0 | 4.1.2.29 | fig|267747.46.peg.497 | -
myo inositol hexakisphosphate 4 phosphohydrolase | H2O + Phytate <-> Phosphate + H+ + Inositol 1,2,3,5,6-pentakisphosphate | cytosol_0 | 3.1.3.26, 3.1.3.62 | fig|267747.46.peg.2213 | -
2,4,6/3,5-Pentahydroxycyclohexanone hydro-lyase | 2-Inosose -> H2O + DKDI | cytosol_0 | 4.2.1.44 | fig|267747.46.peg.511 | -
3D 3 54 Trihydroxycyclohexane 1 2 dione acylhydrolase decyclizing | H2O + DKDI -> H+ + 5-Deoxy glucuronic acid | cytosol_0 | 3.7.1.-, 3.7.1.22 | fig|267747.46.peg.455 | -
5 Deoxy glucuranate isomerase | 5-Deoxy glucuronic acid <-> DKH | cytosol_0 | 5.3.1.- | fig|267747.46.peg.498 | -

Subsystem: Inositol phosphate metabolism